Tyrosine metabolism - Thermotoga sp. Cell2
KEGG pathway thz00350
Organism: Thermotoga sp. Cell2 (Prokaryotes > Bacteria > Thermotogota > Thermotoga)
Genes are placed on KEGG's reference pathway by orthology. The organism may not use every step.
Only part of this genome's gene assignments is listed here.
Class: Metabolism > Amino acid metabolism

Reactions
  L-Tyrosine <=> 3-(4-Hydroxyphenyl)pyruvate. L-Tyrosine + 2-Oxoglutarate <=> 3-(4-Hydroxyphenyl)pyruvate + L-Glutamate (R00734, EC 2.6.1.1, 2.6.1.9). Catalysed by aspartate aminotransferase: CELL2_05760, CELL2_07815; histidinol-phosphate aminotransferase: CELL2_08860.
  3,4-Dihydroxyphenylethyleneglycol <=> 3,4-Dihydroxymandelaldehyde. 3,4-Dihydroxyphenylethyleneglycol + NAD+ <=> 3,4-Dihydroxymandelaldehyde + NADH + H+ (R04880, EC 1.1.1.1). Catalysed by alcohol dehydrogenase: CELL2_04210.
